Starch and sucrose metabolism in Streptococcus agalactiae str Gottschalk 2864
Subsystem of AGORA2 Streptococcus agalactiae str Gottschalk 2864, a genome-scale metabolic model of Streptococcus agalactiae str Gottschalk 2864, version 2.01. It holds 19 reactions and 12 genes.

- H2O + Sucrose 6-phosphate -> D-Fructose + D-Glucose 6-phosphate in the cytosol. beta-fructofuranosidase (EC 3.2.1.26), no gene assigned.
- ADP alpha-D-glucoside(2-) -> ADP + Glycogen + H+ in the cytosol. glycogen synthase (ADPGlc) (EC 2.4.1.21), encoded by SAG0212_RS112795.
- Glycogen + phosphate -> D-Glucose 1-phosphate in the cytosol. glycogen phosphorylase, encoded by SAG0212_RS118090 or glgP.
- 3-Phospho-D-glyceroyl phosphate + D-Glucose 1-phosphate -> 3-Phospho-D-glycerate + Alpha-D-Glucose 1,6-bisphosphate in the cytosol. 3 phospho D glyceroyl phosphate alpha D glucose 1 phosphate 6 phosphotransferase, encoded by SAG0212_RS112525.
- 2 D-Glucose 1-phosphate + H+ -> Alpha-D-Glucose 1,6-bisphosphate + D-glucose in the cytosol. D Glucose 1 phosphate D glucose 1 phosphate 6 phosphotransferase irreversible, encoded by WP_001062634.1.
- 2 Sucrose <-> 1F-beta-D-Fructosylsucrose + D-glucose in the cytosol. Sucrose:sucrose 1F-beta-D-fructosyltransferase, encoded by QOR44_RS01680 or SAG0212_RS119750.
- maltopentaose + phosphate <-> D-Glucose 1-phosphate + Maltotetraose in the cytosol. Maltodextrin phosphorylase (maltopentaose) (EC 2.4.1.1), encoded by SAG0212_RS118090 or glgP.
- Maltohexaose + phosphate <-> D-Glucose 1-phosphate + maltopentaose in the cytosol. Maltodextrin phosphorylase (maltohexaose) (EC 2.4.1.1), encoded by glgP or SAG0212_RS118090.
- maltoheptaose + phosphate <-> D-Glucose 1-phosphate + Maltohexaose in the cytosol. Maltodextrin phosphorylase (maltoheptaose) (EC 2.4.1.1), encoded by SAG0212_RS118090 or glgP.
- Maltose + Maltohexaose -> D-glucose + maltoheptaose in the cytosol. Amylomaltase (maltohexaose) (EC 2.4.1.25), encoded by SAG0212_RS118095.
- Maltose + maltopentaose -> D-glucose + Maltohexaose in the cytosol. Amylomaltase (maltopentaose) (EC 2.4.1.25), encoded by SAG0212_RS118095.
- Maltose + Maltotetraose -> D-glucose + maltopentaose in the cytosol. Amylomaltase (maltotetraose) (EC 2.4.1.25), encoded by SAG0212_RS118095.
- H2O + Maltose 6-phosphate -> D-Glucose 6-phosphate + D-glucose in the cytosol. maltose-6-phosphate hydrolase (EC 3.2.1.122), no gene assigned.
- H2O + maltotriose -> D-glucose + Maltose in the cytosol. Maltodextrin Glucosidase (Maltotriose) (EC 3.2.1.20), no gene assigned.
- Maltose + maltotriose -> D-glucose + Maltotetraose in the cytosol. Amylomaltase (maltotriose) (EC 2.4.1.25), encoded by SAG0212_RS118095.
- Acetyl-CoA + Maltose <-> Acetyl-maltose + CoA in the cytosol. maltose O-acetyltransferase (EC 2.3.1.79), encoded by SAG0212_RS115780.
- 399 H2O + pullulan (n=1200 repeat units, alpha-1,4 and alph-1,6 bounds) -> 400 maltotriose in the extracellular space. pullulane hydrolysis by alpha-1,6 pullulanase and alpha-amylase (EC 3.2.1.41), no gene assigned.
- H2O + alpha,alpha-Trehalose 6-phosphate -> D-Glucose 6-phosphate + D-glucose in the cytosol. trehalose-6-phosphate hydrolase (EC 3.2.1.93), encoded by SAG0212_RS115085.
- H2O + Trehalose -> 2 D-glucose in the cytosol. Alpha, Alpha-Trehalase (EC 3.2.1.28), encoded by SAG0212_RS112155 or WP_000966723.1.

Genes: SAG0212_RS118095, SAG0212_RS112525, WP_001062634.1, SAG0212_RS118090, glgP, SAG0212_RS112795, SAG0212_RS115780, QOR44_RS01680, SAG0212_RS119750, SAG0212_RS115085, SAG0212_RS112155, WP_000966723.1